One subsystem of TBepi2973 (celawson87/reverseEcology), a genome-scale metabolic model of an organism or community that the file does not name: 10 reactions and 5 genes.
The model file names no subsystems; reactions are grouped by the subsystem or pathway that their identifiers have in BiGG, VMH, KEGG or MetaCyc, so a group may be only a fragment of its pathway.

1. GTP 7,8-8,9-dihydrolase, EC 3.5.4.16
   GTP + H2O -> Formamidopyrimidine nucleoside triphosphate  (cytosol)
   Genes: TBepi2973_CDS_1907

2. Formamidopyrimidine nucleoside triphosphate 7,8-8,9-dihydrolase, EC 3.5.4.16
   H2O + Formamidopyrimidine nucleoside triphosphate <-> 2,5-Diaminopyrimidine nucleoside triphosphate + H+ + Formate  (cytosol)
   Genes: TBepi2973_CDS_1907

3. GTP 7,8-8,9-dihydrolase, EC 3.5.4.16
   2,5-Diaminopyrimidine nucleoside triphosphate <-> 2,5-Diamino-6-(5'-triphosphoryl-3',4'-trihydroxy-2'-oxopentyl)- amino-4-oxopyrimidine  (cytosol)
   Genes: TBepi2973_CDS_1907

4. 2-Amino-4-hydroxy-6-(erythro-1,2,3-trihydroxypropyl), EC 3.5.4.16
   2,5-Diamino-6-(5'-triphosphoryl-3',4'-trihydroxy-2'-oxopentyl)- amino-4-oxopyrimidine -> H2O + 7,8-Dihydroneopterin 3'-triphosphate  (cytosol)
   Genes: TBepi2973_CDS_1907

5. 2-Amino-4-hydroxy-6-hydroxymethyl-7,8-dihydropteridine:4-, EC 2.5.1.15
   6-hydroxymethyl dihydropterin + ABEE <-> Dihydropteroate + H2O  (cytosol)
   Genes: TBepi2973_CDS_1908

6. 7,8-dihydropteroate:L-glutamate ligase (ADP-forming), EC 6.3.2.12, 6.3.2.17
   L-Glutamate + ATP + Dihydropteroate -> Dihydrofolate + H+ + ADP + Phosphate  (cytosol)
   Genes: TBepi2973_CDS_1717 and TBepi2973_CDS_1717

7. ATP:2-amino-4-hydroxy-6-hydroxymethyl-7,8-dihydropteridine, EC 2.7.6.3
   ATP + 6-hydroxymethyl dihydropterin <-> 2-Amino-4-hydroxy-6-hydroxymethyl-7-8-dihydropteridinediphosphate + AMP  (cytosol)
   Genes: TBepi2973_CDS_1911

8. 2-Amino-4-hydroxy-6-hydroxymethyl-7,8-dihydropteridine-, EC 2.5.1.15
   2-Amino-4-hydroxy-6-hydroxymethyl-7-8-dihydropteridinediphosphate + ABEE -> Dihydropteroate + PPi  (cytosol)
   Genes: TBepi2973_CDS_1908

9. chorismate:L-glutamine aminotransferase, EC 2.6.1.85
   Chorismate + L-Glutamine <-> ADC + L-Glutamate  (cytosol)
   Genes: TBepi2973_CDS_1175 or TBepi2973_CDS_1175

10. Tetrahydrofolate:L-glutamate gamma-ligase (ADP-forming), EC 6.3.2.17
   Tetrahydrofolate + ATP + L-Glutamate -> H+ + THF-L-glutamate + ADP + Phosphate  (cytosol)
   Genes: TBepi2973_CDS_1717 and TBepi2973_CDS_1717

Genes: TBepi2973_CDS_1907, TBepi2973_CDS_1717, TBepi2973_CDS_1908, TBepi2973_CDS_1911, TBepi2973_CDS_1175

Subsystem: Folate biosynthesis